Histidine metabolism in an organism or community that the file does not name
Subsystem of KG1 (YunliEricHsieh/IMIC), a genome-scale metabolic model of an organism or community that the file does not name. It holds 7 reactions and 8 genes.
The model file names no subsystems; reactions are grouped by the subsystem or pathway that their identifiers have in BiGG, VMH, KEGG or MetaCyc, so a group may be only a fragment of its pathway.

- ATP + PRPP => PPi + H+ + Phosphoribosyl-ATP in the cytosol. 1-(5-phospho-D-ribosyl)-ATP:diphosphate phospho-alpha-D-ribosyl-transferase (EC 2.4.2.17), encoded by gene-HLX43_13070. Rhea 18476; KEGG R01071; MetaNetX MNXR96132, MNXR139023.
- NAD + L-Histidinol <=> NADH + H+ + L-Histidinal in the cytosol. L-Histidinol:NAD+ oxidoreductase (EC 1.1.1.23), encoded by gene-HLX43_13065. Rhea 33802, 33800; KEGG R03012; MetaNetX MNXR107887.
- H2O + NAD + L-Histidinal => NADH + 2 H+ + L-Histidine in the cytosol. L-Histidinal:NAD+ oxidoreductase (EC 1.1.1.23), encoded by gene-HLX43_13065. Rhea 33804, 33806; KEGG R01163; MetaNetX MNXR106847.
- H+ + phosphoribosylformiminoaicar-phosphate <=> phosphoribulosylformimino-AICAR-phosphate in the cytosol. N-(5'-Phospho-D-ribosylformimino)-5-amino-1- (5''-phospho-D-ribosyl)-4-imidazolecarboxamide ketol-isomerase (EC 5.3.1.16), encoded by gene-HLX43_13050. Rhea 15470, 15472; KEGG R04640; MetaNetX MNXR103169.
- L-Glutamine + phosphoribulosylformimino-AICAR-phosphate => L-Glutamate + 2 H+ + D-erythro-imidazol-glycerol-phosphate + AICAR in the cytosol. Imidazole-glycerol-3-phosphate synthase (EC 2.4.2.-, 4.3.2.10, 4.1.3.-), encoded by gene-HLX43_13045 or gene-HLX43_13055. Rhea 24796, 24795; KEGG R04558; MetaNetX MNXR100811.
- D-erythro-imidazol-glycerol-phosphate => H2O + imidazole acetol-phosphate in the cytosol. D-erythro-1-(Imidazol-4-yl)glycerol 3-phosphate hydro-lyase (EC 4.2.1.19), encoded by gene-HLX43_13060. Rhea 11043, 11041; KEGG R03457; MetaNetX MNXR100813.
- H2O + NAD + Imidazole acetaldehyde => NADH + 2 H+ + 4-Imidazoleacetate in the cytosol. Imidazole acetaldehyde:NAD+ oxidoreductase (EC 1.2.1.3), encoded by gene-HLX43_05895 and gene-HLX43_00435. Rhea 31060, 31062; KEGG R04065; MetaNetX MNXR95745.